queuosine biosynthesis in an organism or community that the file does not name
Subsystem of output_orthofinder_from_IAI1 (PaulineGHG/aucomana), a genome-scale metabolic model of an organism or community that the file does not name. It holds 3 reactions and 3 genes.

reaction | equation | compartment | EC | gene rule | PMID
RXN0-4022: NADPH-dependent 7-cyano-7-deazaguanine reductase | preQ0 + 2 NADPH + 3 H+ -> preQ1 + 2 NADP+ | cytosol | - | UTI89_C3164 | -
RXN0-1321: tRNA-guanine transglycosylase | a guanine34 in tRNA + preQ1 -> a 7-aminomethyl-7-deazaguanosine34 in tRNA + guanine | cytosol | - | UTI89_C0428 | -
RXN0-1342: S-adenosylmethionine:tRNA ribosyltransferase-isomerase | S-adenosyl-L-methionine + a 7-aminomethyl-7-deazaguanosine34 in tRNA -> an epoxyqueuosine34 in tRNA + adenine + L-methionine + H+ | cytosol | - | UTI89_C0427 | -